Amino sugar and nucleotide sugar metabolism in Rhodopseudomonas palustris CGA009
Subsystem of Rhodopseudomonas_palustris_CGA009_SEED_model (yms-xjtu/gsmmv1), a genome-scale metabolic model of Rhodopseudomonas palustris CGA009. It holds 12 reactions and 8 genes.
The model file names no subsystems; reactions are grouped by the subsystem or pathway that their identifiers have in BiGG, VMH, KEGG or MetaCyc, so a group may be only a fragment of its pathway.

- H2O + Phosphoenolpyruvate + H+ + N-Acetylmannosamine 6-phosphate → Phosphate + N-Acetylneuraminate 9-phosphate in the cytosol_0. N-Acetylneuraminate 9-phosphate pyruvate-lyase (EC 2.5.1.56, 2.5.1.57), encoded by TX73_RS20480.
- H2O + Phosphoenolpyruvate + N-Acetyl-D-mannosamine → Phosphate + Neu5Ac in the cytosol_0. phosphoenolpyruvate N acetyl D mannosamine C 1 carboxyvinyltransferase phosphate hydrolysing 2 carboxy 2 oxoethyl forming (EC 2.5.1.56, 4.1.3.19), encoded by TX73_RS20480.
- NADPH + H+ + CDP-4-dehydro-6-deoxy-D-glucose → H2O + NADP + CDP-4-dehydro-3,6-dideoxy-D-glucose in the cytosol_0. CDP-4-dehydro-3,6-dideoxy-D-glucose:NADP+ 3-oxydoreductase (EC 1.17.1.1), encoded by TX73_RS23675.
- NADH + H+ + CDP-4-dehydro-6-deoxy-D-glucose → H2O + NAD + CDP-4-dehydro-3,6-dideoxy-D-glucose in the cytosol_0. CDP-4-dehydro-3,6-dideoxy-D-glucose:NAD+ 3-oxydoreductase (EC 1.17.1.1), encoded by TX73_RS23675.
- H2O + Chitobiose → 2 N-Acetyl-D-glucosamine in the cytosol_0. chitobiose N acetylglucosaminohydrolase (EC 3.2.1.52), encoded by TX73_RS14545.
- Acetyl-CoA + D-Glucosamine1-phosphate → CoA + H+ + N-Acetyl-D-glucosamine1-phosphate in the cytosol_0. Acetyl-CoA:D-glucosamine-1-phosphate N-acetyltransferase (EC 2.3.1.157), encoded by TX73_RS07570 and unknown gene.
- UTP + N-Acetyl-D-glucosamine1-phosphate ⇌ PPi + UDP-N-acetylglucosamine in the cytosol_0. UTP:N-acetyl-alpha-D-glucosamine-1-phosphate uridylyltransferase (EC 2.7.7.23), encoded by (unknown gene and TX73_RS07570) or TX73_RS01975.
- UDP-N-acetylglucosamine + Phosphoenolpyruvate ⇌ Phosphate + UDP-N-acetylglucosamine enolpyruvate in the cytosol_0. Phosphoenolpyruvate:UDP-N-acetyl-D-glucosamine (EC 2.5.1.7), encoded by TX73_RS23170.
- NADPH + H+ + UDP-N-acetylglucosamine enolpyruvate → NADP + UDP-MurNAc in the cytosol_0. UDP-N-acetylmuramate:NADP+ oxidoreductase (EC 1.1.1.158, 1.3.1.98), encoded by TX73_RS18020.
- UDP-N-acetylglucosamine ⇌ UDP-N-acetyl-D-galactosamine in the cytosol_0. UDP-N-acetyl-D-glucosamine 4-epimerase (EC 5.1.3.2, 5.1.3.7), encoded by unknown gene.
- D-Glucosamine1-phosphate ⇌ D-Glucosamine phosphate in the cytosol_0. D-Glucosamine 1-phosphate 1,6-phosphomutase (EC 5.4.2.10), encoded by TX73_RS22015.
- UDP-glucose + Sulfite → H2O + UDP-6-sulfoquinovose in the cytosol_0. UDP-6-sulfo-6-deoxyglucose sulfohydrolase (EC 3.13.1.1), encoded by unknown gene.